Reactions with no subsystem in an organism or community that the file does not name (part 120 of 167)
Subsystem of consensus_com (YunliEricHsieh/IMIC), a genome-scale metabolic model of an organism or community that the file does not name. It holds 47517 reactions and 12005 genes.

- MNXM3 + MNXM727276 + MNXM1092447 => MNXM11 + MNXM728294 + MNXM4929 in the cytosol_13. MNXR154393_c13, encoded by HLV40_RS03290.
- MNXM5 + MNXM4929 => MNXM1 + MNXM738702 + MNXM1104699 in the cytosol_13. MNXR188804_c13_r, encoded by HLV40_RS03985.
- MNXM1 + MNXM738702 + MNXM1091891 => MNXM5 + MNXM1092446 in the cytosol_13. MNXR162573_c13, encoded by HLV40_RS03985.
- H2O + MNXM1092446 => MNXM1 + MNXM727276 + MNXM1092445 in the cytosol_13. MNXR162554_c13, encoded by HLV40_RS01870.
- MNXM3 + MNXM727276 + MNXM1092445 => MNXM11 + MNXM728294 + MNXM1092446 in the cytosol_13. MNXR154394_c13, encoded by HLV40_RS03290.
- MNXM5 + MNXM1092446 => MNXM1 + MNXM738702 + MNXM1091891 in the cytosol_13. MNXR162573_c13_r, encoded by HLV40_RS03985.
- MNXM1 + MNXM738702 + MNXM1093448 => MNXM5 + MNXM4930 in the cytosol_13. MNXR188806_c13, encoded by HLV40_RS03985.
- MNXM740692 + MNXM4930 => MNXM727276 + MNXM725895 in the cytosol_13. MNXR152615_c13_r, no gene assigned.
- MNXM725895 => H2O + MNXM728588 in the cytosol_13. MNXR152639_c13, encoded by HLV40_RS05705 or HLV40_RS11835.
- MNXM3 + MNXM727276 + MNXM1092437 => MNXM11 + MNXM728294 + MNXM6018 in the cytosol_13. MNXR154387_c13, encoded by HLV40_RS03290.
- H2O + MNXM6018 => MNXM1 + MNXM727276 + MNXM1092437 in the cytosol_13. MNXR162548_c13, encoded by HLV40_RS01870.
- MNXM1 + MNXM738702 + MNXM1091893 => MNXM5 + MNXM1092449 in the cytosol_13. MNXR162574_c13, encoded by HLV40_RS03985.
- H2O + MNXM1092449 => MNXM1 + MNXM727276 + MNXM1092448 in the cytosol_13. MNXR162556_c13, encoded by HLV40_RS01870.
- MNXM3 + MNXM727276 + MNXM1092448 => MNXM11 + MNXM728294 + MNXM1092449 in the cytosol_13. MNXR154396_c13, encoded by HLV40_RS03290.
- MNXM5 + MNXM1092449 => MNXM1 + MNXM738702 + MNXM1091893 in the cytosol_13. MNXR162574_c13_r, encoded by HLV40_RS03985.
- MNXM1 + MNXM738702 + MNXM1091904 => MNXM5 + MNXM1092454 in the cytosol_13. MNXR162575_c13, encoded by HLV40_RS03985.
- H2O + MNXM1092454 => MNXM1 + MNXM727276 + MNXM1092453 in the cytosol_13. MNXR162557_c13, encoded by HLV40_RS01870.
- MNXM3 + MNXM727276 + MNXM1092453 => MNXM11 + MNXM728294 + MNXM1092454 in the cytosol_13. MNXR154397_c13, encoded by HLV40_RS03290.
- MNXM5 + MNXM1092454 => MNXM1 + MNXM738702 + MNXM1091904 in the cytosol_13. MNXR162575_c13_r, encoded by HLV40_RS03985.
- MNXM1 + MNXM738702 + MNXM1091903 => MNXM5 + MNXM1092452 in the cytosol_13. MNXR162576_c13, encoded by HLV40_RS03985.
- H2O + MNXM1092452 => MNXM1 + MNXM727276 + MNXM1092451 in the cytosol_13. MNXR162559_c13, encoded by HLV40_RS01870.
- MNXM3 + MNXM727276 + MNXM1092451 => MNXM11 + MNXM728294 + MNXM1092452 in the cytosol_13. MNXR154398_c13, encoded by HLV40_RS03290.
- MNXM5 + MNXM1092452 => MNXM1 + MNXM738702 + MNXM1091903 in the cytosol_13. MNXR162576_c13_r, encoded by HLV40_RS03985.
- MNXM1 + MNXM738702 + MNXM1091909 => MNXM5 + MNXM1092464 in the cytosol_13. MNXR162577_c13, encoded by HLV40_RS03985.
- H2O + MNXM1092464 => MNXM1 + MNXM727276 + MNXM1092463 in the cytosol_13. MNXR162560_c13, encoded by HLV40_RS01870.
- MNXM3 + MNXM727276 + MNXM1092463 => MNXM11 + MNXM728294 + MNXM1092464 in the cytosol_13. MNXR154399_c13, encoded by HLV40_RS03290.
- MNXM5 + MNXM1092464 => MNXM1 + MNXM738702 + MNXM1091909 in the cytosol_13. MNXR162577_c13_r, encoded by HLV40_RS03985.
- MNXM1 + MNXM738702 + MNXM1091906 => MNXM5 + MNXM1092458 in the cytosol_13. MNXR162578_c13, encoded by HLV40_RS03985.
- H2O + MNXM1092458 => MNXM1 + MNXM727276 + MNXM1092457 in the cytosol_13. MNXR162561_c13, encoded by HLV40_RS01870.
- MNXM3 + MNXM727276 + MNXM1092457 => MNXM11 + MNXM728294 + MNXM1092458 in the cytosol_13. MNXR154400_c13, encoded by HLV40_RS03290.
- MNXM5 + MNXM1092458 => MNXM1 + MNXM738702 + MNXM1091906 in the cytosol_13. MNXR162578_c13_r, encoded by HLV40_RS03985.
- MNXM1 + MNXM738702 + MNXM1091905 => MNXM5 + MNXM1092456 in the cytosol_13. MNXR162579_c13, encoded by HLV40_RS03985.
- H2O + MNXM1092456 => MNXM1 + MNXM727276 + MNXM1092455 in the cytosol_13. MNXR162562_c13, encoded by HLV40_RS01870.
- MNXM3 + MNXM727276 + MNXM1092455 => MNXM11 + MNXM728294 + MNXM1092456 in the cytosol_13. MNXR154401_c13, encoded by HLV40_RS03290.
- MNXM5 + MNXM1092456 => MNXM1 + MNXM738702 + MNXM1091905 in the cytosol_13. MNXR162579_c13_r, encoded by HLV40_RS03985.
- MNXM1 + MNXM738702 + MNXM1091908 => MNXM5 + MNXM1092462 in the cytosol_13. MNXR162580_c13, encoded by HLV40_RS03985.
- H2O + MNXM1092462 => MNXM1 + MNXM727276 + MNXM1092461 in the cytosol_13. MNXR162563_c13, encoded by HLV40_RS01870.
- MNXM3 + MNXM727276 + MNXM1092461 => MNXM11 + MNXM728294 + MNXM1092462 in the cytosol_13. MNXR154402_c13, encoded by HLV40_RS03290.
- MNXM5 + MNXM1092462 => MNXM1 + MNXM738702 + MNXM1091908 in the cytosol_13. MNXR162580_c13_r, encoded by HLV40_RS03985.
- MNXM1 + MNXM738702 + MNXM1091907 => MNXM5 + MNXM1092460 in the cytosol_13. MNXR162581_c13, encoded by HLV40_RS03985.
- H2O + MNXM1092460 => MNXM1 + MNXM727276 + MNXM1092459 in the cytosol_13. MNXR162564_c13, encoded by HLV40_RS01870.
- MNXM3 + MNXM727276 + MNXM1092459 => MNXM11 + MNXM728294 + MNXM1092460 in the cytosol_13. MNXR154403_c13, encoded by HLV40_RS03290.
- MNXM5 + MNXM1092460 => MNXM1 + MNXM738702 + MNXM1091907 in the cytosol_13. MNXR162581_c13_r, encoded by HLV40_RS03985.
- MNXM1 + MNXM738702 + MNXM1091860 => MNXM5 + MNXM1092436 in the cytosol_13. MNXR162582_c13, encoded by HLV40_RS03985.
- H2O + MNXM1092436 => MNXM1 + MNXM727276 + MNXM1092435 in the cytosol_13. MNXR162566_c13, encoded by HLV40_RS01870.
- MNXM3 + MNXM727276 + MNXM1092435 => MNXM11 + MNXM728294 + MNXM1092436 in the cytosol_13. MNXR154405_c13, encoded by HLV40_RS03290.
- MNXM5 + MNXM1092436 => MNXM1 + MNXM738702 + MNXM1091860 in the cytosol_13. MNXR162582_c13_r, encoded by HLV40_RS03985.
- 2 MNXM1 + 2 H2O + MNXM1756 => 2 MNXM729302 + MNXM13 + MNXM1152 in the cytosol_13. MNXR104239_c13, encoded by HLV40_RS12575.
- MNXM20 + MNXM1152 => MNXM741173 + MNXM1763 in the cytosol_13. MNXR104477_c13, encoded by HLV40_RS12555.
- MNXM8 + H2O + MNXM1763 => 2 MNXM1 + MNXM10 + MNXM1757 in the cytosol_13. MNXR104368_c13, encoded by HLV40_RS12570.
- MNXM1 + MNXM10 + MNXM727389 => MNXM8 + MNXM7517 in the cytosol_13. MNXR182050_c13, encoded by HLV40_RS10810.
- MNXM737340 + MNXM7517 => MNXM25 + MNXM727389 in the cytosol_13. MNXR153602_c13, encoded by HLV40_RS11135.
- MNXM3 + MNXM727276 + MNXM25 => MNXM40333 + MNXM9 + MNXM1104774 in the cytosol_13. MNXR188878_c13, encoded by HLV40_RS11165 and HLV40_RS11160.
- MNXM1104774 + MNXM739527 => MNXM1 + MNXM727276 + MNXM1756 in the cytosol_13. MNXR190716_c13, encoded by HLV40_RS12560 or HLV40_RS12565.
- MNXM1 + MNXM3 + MNXM58 => MNXM11 + MNXM1103086 in the cytosol_13. MNXR188820_c13, encoded by HLV40_RS12700 and HLV40_RS12705.
- MNXM3 + MNXM1103086 => MNXM1 + MNXM40333 + MNXM1104555 in the cytosol_13. MNXR190488_c13, encoded by HLV40_RS12705 or (HLV40_RS12700 and HLV40_RS12705).
- MNXM741334 + MNXM1104555 => 2 MNXM1 + MNXM1103458 + MNXM729076 + MNXM726339 in the cytosol_13. MNXR145903_c13, encoded by HLV40_RS09325 or HLV40_RS13595 or HLV40_RS14545 or HLV40_RS14535 or (HLV40_RS13595 and HLV40_RS14545) or (HLV40_RS14545 and HLV40_RS14535).
- H2O + MNXM1103458 => MNXM9 + MNXM728294 in the cytosol_13. MNXR190736_c13, encoded by HLV40_RS04275.
- MNXM3 + MNXM728294 => 2 MNXM40333 in the cytosol_13. MNXR95450_c13, encoded by HLV40_RS02010.
- MNXM40333 + MNXM741333 => H2O + MNXM735047 + MNXM729075 in the cytosol_13. MNXR146318_c13, encoded by HLV40_RS04445 or (HLV40_RS00870 and HLV40_RS04445) or (HLV40_RS04445 and HLV40_RS04450) or (HLV40_RS04445 and HLV40_RS15730) or (HLV40_RS00870 and HLV40_RS04445 and HLV40_RS04450) or (HLV40_RS04445 and HLV40_RS04450 and HLV40_RS15730).
- 2 MNXM490899 + MNXM729075 => MNXM729383 + MNXM741333 in the cytosol_13. MNXR145126_c13, encoded by HLV40_RS00870 or HLV40_RS15730.
- MNXM729383 + MNXM727373 => 2 MNXM490899 + MNXM727363 in the cytosol_13. MNXR145133_c13, no gene assigned.
- H2O + MNXM490899 => MNXM741173 + MNXM683 in the cytosol_13. MNXR100136_c13, encoded by HLV40_RS01780.
- H2O + MNXM683 => MNXM29 + MNXM738068 in the cytosol_13. MNXR95828_c13, encoded by HLV40_RS05645 or HLV40_RS07695 or HLV40_RS09705 or HLV40_RS09905 or HLV40_RS12340 or HLV40_RS12845.
- MNXM3 + MNXM29 + MNXM735669 => MNXM1 + MNXM40333 + MNXM9 + MNXM490899 in the cytosol_13. MNXR100450_c13, encoded by HLV40_RS05400 or HLV40_RS12820.
- MNXM1 + MNXM3 + MNXM2282 => MNXM11 + MNXM1103323 in the cytosol_13. MNXR188836_c13, encoded by HLV40_RS01260 and HLV40_RS12700 and HLV40_RS12705.
- MNXM3 + MNXM1103323 => MNXM1 + MNXM40333 + MNXM1103360 in the cytosol_13. MNXR190609_c13, encoded by HLV40_RS12700 and HLV40_RS12705.
- MNXM1103360 + MNXM741334 => 2 MNXM1 + MNXM1103458 + MNXM1157 + MNXM729076 in the cytosol_13. MNXR154426_c13, encoded by HLV40_RS09325 or HLV40_RS14535.
- MNXM1 + MNXM738702 + MNXM611 => MNXM5 + MNXM602 in the cytosol_13. MNXR104378_c13, encoded by HLV40_RS12270.
- MNXM5 + MNXM602 => MNXM1 + MNXM738702 + MNXM114461 in the cytosol_13. MNXR134314_c13, encoded by HLV40_RS12270.
- MNXM1 + MNXM738702 + MNXM114461 => MNXM5 + MNXM602 in the cytosol_13. MNXR134314_c13_r, encoded by HLV40_RS12270.
- MNXM5 + MNXM730462 => MNXM1 + MNXM738702 + MNXM730559 in the cytosol_13. MNXR145256_c13, encoded by HLV40_RS15050.
- MNXM1 + MNXM738702 + MNXM1104774 => MNXM5 + MNXM727276 + MNXM172 in the cytosol_13. MNXR188864_c13, encoded by HLV40_RS00235.
- MNXM1 + MNXM738702 + MNXM172 => MNXM5 + MNXM728793 in the cytosol_13. MNXR145015_c13, encoded by HLV40_RS00235 or HLV40_RS03530 or HLV40_RS04555 or HLV40_RS04580 or HLV40_RS06200 or HLV40_RS10285 or HLV40_RS11035 or HLV40_RS11535 or HLV40_RS14380.
- MNXM5 + MNXM727276 + MNXM1107985 => MNXM1 + MNXM738702 + MNXM987 in the cytosol_13. MNXR107551_c13, encoded by HLV40_RS03015.
- 5 MNXM1 + 3 MNXM738702 + MNXM726339 => 3 H2O + 3 MNXM5 + MNXM124865 in the cytosol_13. MNXR104650_c13, encoded by HLV40_RS04885 or HLV40_RS06795 or (HLV40_RS04885 and HLV40_RS06795).
- MNXM124865 + MNXM739518 => MNXM1 + MNXM26 + MNXM123 in the cytosol_13. MNXR152923_c13, encoded by HLV40_RS11425.
- H2O + MNXM123 => MNXM1 + MNXM729302 + MNXM159 + MNXM124865 in the cytosol_13. MNXR106902_c13, encoded by HLV40_RS11425.
- MNXM418 + MNXM124865 => MNXM26 + MNXM738068 in the cytosol_13. MNXR97007_c13, encoded by HLV40_RS03285.
- MNXM1 + MNXM26 + MNXM732926 => MNXM418 + MNXM1094289 in the cytosol_13. MNXR152866_c13_r, encoded by HLV40_RS03285.
- MNXM1094289 + MNXM727657 => MNXM1 + MNXM726339 + MNXM1094288 in the cytosol_13. MNXR151670_c13, encoded by HLV40_RS02375 or HLV40_RS12810.
- MNXM1 + MNXM737997 => MNXM13 + MNXM732052 in the cytosol_13. MNXR104719_c13, encoded by HLV40_RS01915.
- MNXM1 + MNXM1101289 + MNXM960 => MNXM11 + MNXM662 in the cytosol_13. MNXR188922_c13, encoded by HLV40_RS00615 or HLV40_RS07895 or HLV40_RS16205.
- MNXM3 + MNXM662 => MNXM40333 + MNXM256 in the cytosol_13. MNXR104907_c13, encoded by HLV40_RS00920 or HLV40_RS13650.
- MNXM1 + MNXM256 + MNXM1103447 => MNXM13 + MNXM739352 in the cytosol_13. MNXR145677_c13, encoded by HLV39_RS06575 and HLV39_RS06570.
- MNXM1 + MNXM256 + MNXM732866 => MNXM13 + MNXM739354 in the cytosol_13. MNXR145675_c13, encoded by HLV39_RS06575 and HLV39_RS06570.
- MNXM1024 + MNXM739354 => MNXM256 + MNXM740145 in the cytosol_13. MNXR142260_c13, encoded by HLV39_RS06575 and HLV39_RS06570.
- MNXM256 + MNXM730606 => MNXM1024 + MNXM148281 in the cytosol_13. MNXR154211_c13_r, encoded by HLV40_RS02000.
- MNXM1 + MNXM23 + MNXM1024 => MNXM13 + MNXM730605 in the cytosol_13. MNXR145926_c13, encoded by HLV40_RS02000.
- MNXM727276 + MNXM730605 => MNXM1104266 + MNXM1277 in the cytosol_13. MNXR189782_c13, encoded by HLV39_RS00060.
- MNXM1104266 + MNXM1653 => MNXM26 + MNXM1103616 in the cytosol_13. MNXR188245_c13, encoded by HLV40_RS09005.
- MNXM1 + MNXM26 + MNXM729663 => MNXM738068 + MNXM739517 in the cytosol_13. MNXR134353_c13_r, encoded by HLV40_RS11425.
- MNXM738068 => MNXM1105732 + MNXM1107418 in the cytosol_13. MNXR138195_c13, encoded by HLV40_RS12340.
- MNXM1 + MNXM1105732 + MNXM727687 => MNXM727276 + MNXM13 + MNXM726864 in the cytosol_13. MNXR95854_c13, encoded by HLV40_RS10930.
- MNXM1106164 + MNXM726864 => MNXM1108542 + MNXM1140 in the cytosol_13. MNXR114019_c13, encoded by HLV39_RS06095.
- MNXM1108542 => MNXM1 + H2O + MNXM748 in the cytosol_13. MNXR147607_c13_r, spontaneous (no gene).
- MNXM1 + 2 MNXM738702 + MNXM1094296 => H2O + 2 MNXM5 + MNXM1091955 in the cytosol_13. MNXR163018_c13, encoded by HLV40_RS04570 or HLV40_RS16015.
- H2O + MNXM5 + MNXM473 => MNXM1 + MNXM738702 + MNXM737266 in the cytosol_13. MNXR152945_c13, encoded by HLV40_RS00235 or HLV40_RS03530 or HLV40_RS04580 or HLV40_RS05375 or HLV40_RS09930 or HLV40_RS10285 or HLV40_RS11035 or HLV40_RS11535 or HLV40_RS12360 or HLV40_RS14380.
- MNXM1 + 2 MNXM738702 + MNXM1094296 => H2O + 2 MNXM5 + MNXM1091699 in the cytosol_13. MNXR163020_c13, encoded by HLV40_RS04570 or HLV40_RS16015.
- MNXM5 + MNXM1118 => MNXM1 + MNXM738702 + MNXM732881 in the cytosol_13. MNXR147597_c13, encoded by HLV40_RS01860 or HLV40_RS10880.
- MNXM1 + MNXM738702 + 2 MNXM1094296 => MNXM5 + 2 MNXM1094298 in the cytosol_13. MNXR163022_c13, no gene assigned.
- MNXM1 + MNXM738702 + 2 MNXM1094298 => MNXM5 + 2 MNXM1094297 in the cytosol_13. MNXR163023_c13, no gene assigned.
- MNXM5 + MNXM880 => MNXM1 + MNXM738702 + MNXM858 in the cytosol_13. MNXR107603_c13, encoded by HLV40_RS01860.
- MNXM1 + MNXM738702 + MNXM475 => MNXM5 + MNXM732052 in the cytosol_13. MNXR107151_c13, encoded by HLV40_RS14170.
- MNXM5 + MNXM1686 => MNXM1 + MNXM738702 + MNXM518 in the cytosol_13. MNXR107662_c13, encoded by HLV40_RS01860.
- MNXM1 + 8 MNXM83 + MNXM1103344 => 8 MNXM11 + MNXM1137672 in the cytosol_13. MNXR195387_c13, encoded by HLV40_RS05670.
- H2O + MNXM1137672 => MNXM1 + MNXM9 + MNXM733031 in the cytosol_13. MNXR146667_c13, encoded by HLV40_RS02020 or HLV40_RS03675.
- MNXM1 + MNXM1101474 + MNXM1105798 => MNXM11 + MNXM1100890 in the cytosol_13. MNXR146678_c13, no gene assigned.
- 2 MNXM1 + H2O + MNXM733673 => 2 MNXM729302 + MNXM13 + MNXM69 in the cytosol_13. MNXR105091_c13, encoded by HLV40_RS05280.
- MNXM1 + 2 MNXM69 => MNXM13 + MNXM475 in the cytosol_13. MNXR100303_c13, encoded by HLV40_RS11625.
- MNXM23 + MNXM475 => MNXM2923 in the cytosol_13. MNXR108070_c13, encoded by HLV40_RS12865.
- MNXM2923 => MNXM23 + MNXM475 in the cytosol_13. MNXR108070_c13_r, encoded by HLV40_RS12865.
- MNXM3 + MNXM9 + MNXM23 => 2 MNXM1 + MNXM11 + MNXM728294 + MNXM73 in the cytosol_13. MNXR103107_c13, no gene assigned.
- 4 MNXM1 + MNXM414 => 4 MNXM13 + MNXM735625 in the cytosol_13. MNXR105140_c13, encoded by HLV40_RS05165.
- 2 MNXM1 + 2 MNXM735438 + MNXM735625 => 2 MNXM13 + 2 MNXM732620 + MNXM351 in the cytosol_13. MNXR96883_c13, encoded by HLV40_RS12265.
- 3 MNXM737340 + MNXM351 => 3 MNXM25 + MNXM1108136 in the cytosol_13. MNXR146111_c13, encoded by HLV40_RS16155.
- MNXM1108136 + MNXM726711 => 2 MNXM1 + MNXM78362 in the cytosol_13. MNXR134211_c13, encoded by HLV40_RS02245.
- 2 MNXM1 + H2O + MNXM117 => 2 MNXM729302 + MNXM13 in the cytosol_13. MNXR105153_c13, encoded by HLV40_RS00145 or HLV40_RS00170 or (HLV40_RS00150 and HLV40_RS00155) or (HLV40_RS00150 and HLV40_RS00145 and HLV40_RS00155) or (HLV40_RS00160 and HLV40_RS00150 and HLV40_RS00145 and HLV40_RS00140 and HLV40_RS00155 and HLV40_RS00165 and HLV40_RS00170 and HLV40_RS00175).
- MNXM729302 + MNXM69 => H2O + MNXM1984 in the cytosol_13. MNXR113603_c13, no gene assigned.
- MNXM622 + MNXM1984 + MNXM730271 => 2 H2O + MNXM2758 + MNXM727945 in the cytosol_13. MNXR178013_c13, encoded by HLV40_RS08875.
- MNXM2758 => MNXM4961 in the cytosol_13. MNXR113369_c13, no gene assigned.
- 2 MNXM1 + MNXM1101289 + MNXM4961 => MNXM11 + MNXM13 + MNXM662 in the cytosol_13. MNXR114031_c13, encoded by HLV39_RS15595.
- H2O + MNXM662 => MNXM9 + MNXM730135 in the cytosol_13. MNXR104823_c13, encoded by HLV40_RS13170.
- H2O + MNXM730135 => MNXM1 + MNXM1104899 + MNXM962 in the cytosol_13. MNXR104901_c13, encoded by HLV40_RS16200.
- MNXM729302 + MNXM1104899 => MNXM1 + H2O + MNXM4998 in the cytosol_13. MNXR113383_c13_r, encoded by HLV39_RS07640.
- MNXM1 + MNXM20 => MNXM13 + MNXM172 in the cytosol_13. MNXR102243_c13, encoded by HLV40_RS11625.
- MNXM1 + MNXM10 + MNXM172 => MNXM8 + MNXM728793 in the cytosol_13. MNXR145013_c13, encoded by HLV40_RS00235 or HLV40_RS03530 or HLV40_RS04555 or HLV40_RS04580 or HLV40_RS06200 or HLV40_RS10285 or HLV40_RS11035 or HLV40_RS11535 or HLV40_RS14380.
- MNXM3 + MNXM727276 + MNXM728793 => MNXM1 + MNXM11 + MNXM728294 + MNXM2334 in the cytosol_13. MNXR112714_c13, encoded by HLV40_RS12835.
- 2 MNXM1 + MNXM735438 + MNXM291 => 2 MNXM13 + MNXM732620 in the cytosol_13. MNXR106446_c13, encoded by HLV40_RS02745 or HLV40_RS10675.
- MNXM732620 + MNXM738804 => H2O + MNXM2245 in the cytosol_13. MNXR138590_c13, spontaneous (no gene).
- MNXM741334 + MNXM2245 => H2O + MNXM729076 + MNXM738804 in the cytosol_13. MNXR151715_c13, encoded by HLV40_RS01005 or HLV40_RS06675 or HLV40_RS13595 or HLV40_RS14535 or HLV40_RS14900 or (HLV40_RS01005 and HLV40_RS09325) or (HLV40_RS01005 and HLV40_RS14535) or (HLV40_RS06675 and HLV40_RS09325) or (HLV40_RS06675 and HLV40_RS14535) or (HLV40_RS13595 and HLV40_RS14900) or (HLV40_RS14535 and HLV40_RS14900).
- MNXM738804 => MNXM1275 in the cytosol_13. MNXR106628_c13, no gene assigned.
- MNXM1275 => MNXM738804 in the cytosol_13. MNXR106628_c13_r, no gene assigned.
- MNXM732620 + MNXM738804 => H2O + MNXM1106044 in the cytosol_13. MNXR189722_c13, encoded by HLV40_RS11555.
- MNXM741334 + MNXM1106044 => H2O + MNXM729076 + MNXM738804 in the cytosol_13. MNXR145591_c13, encoded by HLV40_RS11555.
- H2O + MNXM738804 => MNXM729302 + MNXM159 + MNXM652 in the cytosol_13. MNXR101474_c13, encoded by HLV40_RS11425.
- MNXM159 + MNXM1705 => MNXM726902 + MNXM256 in the cytosol_13. MNXR151559_c13, encoded by HLV40_RS11620 and HLV40_RS11625.
- MNXM75 + MNXM256 => MNXM1705 in the cytosol_13. MNXR102421_c13_r, no gene assigned.
- MNXM1024 + MNXM1705 => MNXM256 + MNXM730605 in the cytosol_13. MNXR145928_c13, encoded by HLV39_RS00065.
- MNXM256 + MNXM735017 => MNXM1024 + MNXM3480 in the cytosol_13. MNXR146793_c13_r, encoded by HLV40_RS11145.
- MNXM1 + MNXM20 + MNXM1024 => MNXM13 + MNXM735017 in the cytosol_13. MNXR152937_c13, encoded by HLV40_RS11145.
- MNXM727276 + MNXM735017 => MNXM1104774 + MNXM1277 in the cytosol_13. MNXR152934_c13_r, encoded by HLV40_RS11150.
- MNXM1104774 + MNXM1092867 => MNXM25 + MNXM1092868 in the cytosol_13. MNXR160151_c13, no gene assigned.
- MNXM727276 + MNXM1092868 => MNXM1104266 + MNXM1093064 in the cytosol_13. MNXR157846_c13, encoded by HLV40_RS09000 or HLV40_RS08500.
- H2O + MNXM1093064 => MNXM1 + MNXM727276 + MNXM289 in the cytosol_13. MNXR157847_c13, encoded by HLV40_RS08990.
- 2 MNXM1 + 2 MNXM1107908 => MNXM735438 + MNXM732620 in the cytosol_13. MNXR191197_c13, encoded by HLV40_RS06650.
- 2 MNXM732620 + MNXM548 => 2 H2O + MNXM729302 + 0.5 MNXM735438 + MNXM311 in the cytosol_13. MNXR103365_c13, encoded by HLV40_RS06840.
- MNXM1105732 + MNXM311 => MNXM23 + MNXM548 in the cytosol_13. PDYXPT c13 r, no gene assigned.
- MNXM23 + MNXM75 => MNXM1176 in the cytosol_13. MNXR100679_c13, encoded by HLV40_RS12865.
- MNXM1176 => MNXM23 + MNXM75 in the cytosol_13. MNXR100679_c13_r, encoded by HLV40_RS12865.
- MNXM23 + MNXM1107904 => MNXM1106156 + MNXM46 in the cytosol_13. MNXR106756_c13, encoded by HLV40_RS03765.
- MNXM1106156 + MNXM1104082 => MNXM727276 + MNXM1104105 in the cytosol_13. MNXR146395_c13, no gene assigned.
- MNXM727276 + MNXM1104105 => MNXM1106156 + MNXM1104082 in the cytosol_13. MNXR146395_c13_r, no gene assigned.
- MNXM1106156 + MNXM1104495 => MNXM727276 + MNXM726584 in the cytosol_13. MNXR189183_c13, no gene assigned.
- MNXM727276 + MNXM726584 => MNXM1106156 + MNXM1104495 in the cytosol_13. MNXR189183_c13_r, no gene assigned.
- MNXM1106156 + MNXM1103837 => MNXM727276 + MNXM1104147 in the cytosol_13. MNXR188833_c13, no gene assigned.
- MNXM727276 + MNXM1104147 => MNXM1106156 + MNXM726654 in the cytosol_13. MNXR134477_c13, encoded by HLV40_RS00345 or HLV40_RS08500 or HLV40_RS15610.
- MNXM9 + MNXM1106156 => MNXM727276 + MNXM1499 in the cytosol_13. MNXR188623_c13, encoded by HLV39_RS04300.
- MNXM3 + MNXM727276 + MNXM1092443 => MNXM11 + MNXM728294 + MNXM1092444 in the cytosol_13. MNXR154390_c13, encoded by HLV40_RS03290.
- H2O + MNXM1092444 => MNXM1 + MNXM727276 + MNXM1092443 in the cytosol_13. MNXR162551_c13, encoded by HLV40_RS01870.
- MNXM1 + MNXM1106164 => MNXM943 + MNXM13 in the cytosol_13. MNXR188327_c13, encoded by HLV40_RS03030.
- MNXM3 + MNXM943 + MNXM741173 => MNXM1 + MNXM40333 + MNXM9 + MNXM1093024 in the cytosol_13. MNXR157559_c13, encoded by HLV40_RS11005 or HLV40_RS11045.
- H2O + MNXM735438 + MNXM1093024 => MNXM729302 + MNXM732620 + MNXM1093035 in the cytosol_13. MNXR157558_c13, encoded by HLV40_RS11070 or HLV40_RS11075.
- MNXM8 + H2O + MNXM1093035 => 2 MNXM1 + MNXM10 + MNXM1093031 in the cytosol_13. MNXR157557_c13, encoded by HLV40_RS11035.
- H2O + MNXM1093031 => MNXM741173 + MNXM792 in the cytosol_13. MNXR157556_c13, encoded by HLV40_RS10900 or HLV40_RS11010.
- MNXM3 + MNXM741173 + MNXM722728 => MNXM1 + MNXM40333 + MNXM9 + MNXM281 in the cytosol_13. MNXR140043_c13, encoded by HLV40_RS11405.
- MNXM1 + MNXM741553 => MNXM13 + MNXM806 in the cytosol_13. MNXR145476_c13, encoded by HLV40_RS03030.
- H2O + MNXM735438 + MNXM806 => MNXM729302 + MNXM732620 + MNXM518 in the cytosol_13. MNXR104952_c13, encoded by HLV40_RS00235 or HLV40_RS00915 or HLV40_RS01860 or HLV40_RS02615 or HLV40_RS02810 or HLV40_RS03525 or HLV40_RS03530 or HLV40_RS03855 or HLV40_RS04520 or HLV40_RS04575 or HLV40_RS04580 or HLV40_RS04620 or HLV40_RS05375 or HLV40_RS05865 or HLV40_RS06045 or HLV40_RS06050 or HLV40_RS07720 or HLV40_RS08500 or HLV40_RS08605 or HLV40_RS09930 or HLV40_RS09675 or HLV40_RS10245 or HLV40_RS10250 or HLV40_RS10285 or HLV40_RS10290 or HLV40_RS11035 or HLV40_RS11425 or HLV40_RS11535 or HLV40_RS12340 or HLV40_RS12360 or HLV40_RS13020 or HLV40_RS13495 or HLV40_RS13885 or HLV40_RS14300 or HLV40_RS14305 or HLV40_RS14380 or HLV40_RS14390 or HLV40_RS15030 or HLV40_RS15610 or HLV40_RS16570 and HLV40_RS02360 and HLV40_RS03945 or HLV40_RS10400 or HLV40_RS10665 or HLV40_RS14415 and HLV40_RS10345 and HLV40_RS11135 and HLV40_RS16055.
- MNXM1 + MNXM738702 + MNXM518 => MNXM5 + MNXM1686 in the cytosol_13. MNXR107662_c13_r, encoded by HLV40_RS01860.
- H2O + MNXM5 + MNXM479 => 2 MNXM1 + MNXM738702 + MNXM735208 in the cytosol_13. MNXR95016_c13, encoded by HLV40_RS00235 or HLV40_RS03530 or HLV40_RS04580 or HLV40_RS05375 or HLV40_RS09930 or HLV40_RS10285 or HLV40_RS11035 or HLV40_RS11535 or HLV40_RS12360 or HLV40_RS14380.
- MNXM1 + MNXM696 => H2O + MNXM13 + MNXM741664 in the cytosol_13. MNXR95958_c13, encoded by HLV40_RS00680.
- MNXM741664 => 2 MNXM1 + MNXM1093965 in the cytosol_13. MNXR160665_c13, no gene assigned.
- 2 MNXM1 + MNXM1093965 => MNXM741664 in the cytosol_13. MNXR160665_c13_r, no gene assigned.
- MNXM20 + MNXM741664 => MNXM741173 + MNXM730221 in the cytosol_13. MNXR126234_c13, encoded by HLV40_RS02960 or HLV40_RS08915 or HLV40_RS15030 or HLV40_RS16010.
- MNXM3 + MNXM741173 + MNXM350 => MNXM1 + MNXM40333 + MNXM9 + MNXM1093023 in the cytosol_13. MNXR157563_c13, encoded by HLV40_RS11005 or HLV40_RS11045.
- H2O + MNXM735438 + MNXM1093023 => MNXM729302 + MNXM732620 + MNXM1093032 in the cytosol_13. MNXR157562_c13, no gene assigned.
- MNXM8 + H2O + MNXM1093032 => 2 MNXM1 + MNXM10 + MNXM1093026 in the cytosol_13. MNXR157561_c13, encoded by HLV40_RS11035.
- H2O + MNXM1093026 => MNXM741173 + MNXM144 in the cytosol_13. MNXR157560_c13, encoded by HLV40_RS10900 or HLV40_RS11010.
- MNXM3 + MNXM144 + MNXM2583 => 2 MNXM1 + MNXM11 + MNXM728294 + MNXM735771 in the cytosol_13. MNXR112807_c13, encoded by HLV40_RS08495.
- MNXM1 + MNXM741664 => MNXM13 + MNXM660 in the cytosol_13. MNXR102650_c13, encoded by HLV40_RS03030.
- H2O + MNXM735438 + MNXM660 => MNXM729302 + MNXM732620 + MNXM473 in the cytosol_13. MNXR102461_c13, no gene assigned.
- MNXM8 + H2O + MNXM473 => MNXM1 + MNXM10 + MNXM737266 in the cytosol_13. MNXR152947_c13, encoded by HLV40_RS00235 or HLV40_RS03530 or HLV40_RS04580 or HLV40_RS04620 or HLV40_RS05375 or HLV40_RS09930 or HLV40_RS10285 or HLV40_RS11035 or HLV40_RS11535 or HLV40_RS12360 or HLV40_RS14380 or HLV40_RS15635.
- MNXM1 + MNXM10 + MNXM735910 => MNXM8 + MNXM26720 in the cytosol_13. MNXR184115_c13, encoded by HLV40_RS02145.
- MNXM8 + MNXM880 => MNXM1 + MNXM10 + MNXM858 in the cytosol_13. MNXR96812_c13, encoded by HLV40_RS01860.
- MNXM10 + MNXM1102072 + MNXM1105983 => MNXM1 + MNXM8 + MNXM9 + MNXM729302 + MNXM1103313 + MNXM39 + MNXM738804 + MNXM1105099 in the cytosol_13. MNXR120673_c13, encoded by HLV40_RS02550.
- MNXM1 + MNXM76 => MNXM13 + MNXM603 in the cytosol_13. MNXR104990_c13, encoded by HLV40_RS03030.
- H2O + MNXM735438 + MNXM603 => MNXM729302 + MNXM732620 + MNXM479 in the cytosol_13. MNXR104996_c13, encoded by HLV40_RS00235 or HLV40_RS00915 or HLV40_RS01860 or HLV40_RS02615 or HLV40_RS02810 or HLV40_RS03525 or HLV40_RS03530 or HLV40_RS03855 or HLV40_RS04520 or HLV40_RS04575 or HLV40_RS04580 or HLV40_RS04620 or HLV40_RS05375 or HLV40_RS05865 or HLV40_RS06045 or HLV40_RS06050 or HLV40_RS07720 or HLV40_RS08500 or HLV40_RS08605 or HLV40_RS09930 or HLV40_RS09675 or HLV40_RS10245 or HLV40_RS10250 or HLV40_RS10285 or HLV40_RS10290 or HLV40_RS11035 or HLV40_RS11425 or HLV40_RS11535 or HLV40_RS12340 or HLV40_RS12360 or HLV40_RS13020 or HLV40_RS13495 or HLV40_RS13885 or HLV40_RS14300 or HLV40_RS14305 or HLV40_RS14380 or HLV40_RS14390 or HLV40_RS15030 or HLV40_RS15610 or HLV40_RS16570 and HLV40_RS02360 and HLV40_RS03945 or HLV40_RS10400 or HLV40_RS10665 or HLV40_RS14415 and HLV40_RS10345 and HLV40_RS11135 and HLV40_RS16055.
- MNXM8 + H2O + MNXM479 => 2 MNXM1 + MNXM10 + MNXM735208 in the cytosol_13. MNXR95004_c13, encoded by HLV40_RS00235 or HLV40_RS03530 or HLV40_RS04555 or HLV40_RS04580 or HLV40_RS04620 or HLV40_RS05375 or HLV40_RS09930 or HLV40_RS10285 or HLV40_RS11035 or HLV40_RS11535 or HLV40_RS12360 or HLV40_RS14380.
- MNXM1 + MNXM10 + cpd90013 => MNXM8 + cpd90014 in the cytosol_13. rxn90081_c13, encoded by HLV40_RS02145.
- MNXM8 + H2O + MNXM858 => 2 MNXM1 + MNXM10 + MNXM573 in the cytosol_13. MNXR96813_c13, no gene assigned.
- MNXM1 + MNXM10 + 2 MNXM1107903 => MNXM8 + H2O + MNXM738430 in the cytosol_13. MNXR192000_c13, encoded by HLV39_RS05865 and HLV39_RS08925 or HLV39_RS08930 and HLV39_RS05860.
- MNXM8 + MNXM1105737 => MNXM1 + MNXM10 + MNXM1092867 in the cytosol_13. MNXR155356_c13, encoded by HLV40_RS08995.
- MNXM1 + MNXM10 + MNXM8210 => MNXM8 + MNXM8209 in the cytosol_13. MNXR134937_c13, encoded by HLV39_RS03150.
- MNXM8 + MNXM552 + MNXM811 => MNXM10 + MNXM11 + MNXM13 + MNXM2178 in the cytosol_13. MNXR155802_c13, no gene assigned.
- MNXM1 + MNXM10 + MNXM8027 => MNXM8 + MNXM8026 in the cytosol_13. MNXR134941_c13, encoded by HLV39_RS03150.
- MNXM8 + H2O + MNXM464 => MNXM1 + MNXM10 + MNXM736417 + MNXM300 in the cytosol_13. MNXR155846_c13, encoded by HLV40_RS02780 and HLV40_RS02785.
- MNXM1 + MNXM10 + MNXM8197 => MNXM8 + MNXM8195 in the cytosol_13. MNXR134931_c13, encoded by HLV39_RS03150.
- MNXM8 + MNXM39 => MNXM10 + MNXM13 in the cytosol_13. MNXR99475_c13, encoded by HLV40_RS02745 or HLV40_RS06925 or HLV40_RS10270 or HLV40_RS10265.
- MNXM1 + MNXM10 + MNXM8015 => MNXM8 + MNXM6636 in the cytosol_13. MNXR134934_c13, encoded by HLV39_RS03150.
- MNXM8 + MNXM636 => MNXM1 + MNXM10 + MNXM728349 in the cytosol_13. MNXR153727_c13, encoded by HLV40_RS14115.
- MNXM1 + MNXM10 + MNXM8220 => MNXM8 + MNXM8218 in the cytosol_13. MNXR134932_c13, encoded by HLV39_RS03150.
- MNXM8 + H2O + MNXM736226 => 2 MNXM1 + MNXM10 + MNXM1107694 in the cytosol_13. MNXR157516_c13, encoded by HLV40_RS14310.
- MNXM1 + MNXM10 + MNXM8025 => MNXM8 + MNXM8023 in the cytosol_13. MNXR134947_c13, encoded by HLV39_RS03150.
- MNXM8 + H2O + MNXM734590 => 2 MNXM1 + MNXM10 + MNXM222 in the cytosol_13. MNXR100060_c13, encoded by HLV40_RS04580 or HLV40_RS05375 or HLV40_RS09930.
- MNXM1 + MNXM10 + MNXM8019 => MNXM8 + MNXM6644 in the cytosol_13. MNXR134940_c13, encoded by HLV39_RS03150.
- MNXM8 + MNXM1093004 => MNXM216 + MNXM1093002 in the cytosol_13. MNXR157533_c13, no gene assigned.
- H2O + MNXM1093002 => MNXM1 + MNXM1104545 + MNXM1093004 in the cytosol_13. MNXR157537_c13, encoded by HLV40_RS07670.
- H2O + MNXM1104545 => 2 MNXM1 + MNXM728294 + MNXM1104056 in the cytosol_13. MNXR152012_c13, encoded by HLV40_RS12685 or HLV40_RS13030.
- MNXM1104056 + MNXM186 => MNXM733314 + MNXM739946 in the cytosol_13. MNXR152015_c13_r, encoded by HLV40_RS04430 or HLV40_RS04550.
- MNXM733314 + MNXM739946 => MNXM1104056 + MNXM186 in the cytosol_13. MNXR152015_c13, encoded by HLV40_RS04430 or HLV40_RS04550.
- MNXM1104056 + MNXM1108350 => MNXM256 + MNXM733314 in the cytosol_13. MNXR143595_c13_r, encoded by HLV40_RS04430 or HLV40_RS04550.
- MNXM726902 + MNXM256 => MNXM159 + MNXM1705 in the cytosol_13. MNXR151559_c13_r, encoded by HLV40_RS11620 and HLV40_RS11625.
- MNXM729302 + MNXM159 + MNXM1093360 => H2O + MNXM1676 in the cytosol_13. MNXR109104_c13_r, encoded by HLV40_RS11425.
- H2O + MNXM1676 => MNXM729302 + MNXM159 + MNXM1093360 in the cytosol_13. MNXR109104_c13, encoded by HLV40_RS11425.
- MNXM729302 + MNXM159 + MNXM732923 => H2O + MNXM731932 in the cytosol_13. MNXR104315_c13_r, encoded by HLV40_RS11425.
- H2O + MNXM731932 => MNXM729302 + MNXM159 + MNXM732923 in the cytosol_13. MNXR104315_c13, encoded by HLV40_RS11425.
- MNXM1 + MNXM10 + MNXM729302 + MNXM20 => MNXM8 + H2O + MNXM741173 in the cytosol_13. MNXR144972_c13_r, encoded by HLV40_RS14950.
- MNXM3 + MNXM741173 + MNXM124 => MNXM1 + MNXM40333 + MNXM9 + MNXM1093038 in the cytosol_13. MNXR157740_c13, encoded by HLV40_RS11045.
- H2O + MNXM735438 + MNXM1093038 => MNXM732620 + MNXM350 + MNXM1378 in the cytosol_13. MNXR157739_c13, encoded by HLV40_RS11070 or HLV40_RS11075.
- MNXM8 + H2O + MNXM1378 => 2 MNXM1 + MNXM10 + MNXM1406 in the cytosol_13. MNXR111060_c13, encoded by HLV40_RS11035.
- MNXM1 + MNXM10 + MNXM8005 => MNXM8 + MNXM8006 in the cytosol_13. MNXR134945_c13, encoded by HLV39_RS03150.
- MNXM8 + MNXM731248 => MNXM1 + MNXM10 + MNXM731056 in the cytosol_13. MNXR145064_c13, encoded by HLV40_RS09610 or HLV40_RS10990.
- MNXM1 + MNXM10 + MNXM8196 => MNXM8 + MNXM8194 in the cytosol_13. MNXR134943_c13, encoded by HLV39_RS03150.
- MNXM8 + H2O + MNXM741173 => MNXM1 + MNXM10 + MNXM729302 + MNXM20 in the cytosol_13. MNXR144972_c13, encoded by HLV40_RS14950.
- MNXM1 + MNXM10 + MNXM732620 => MNXM8 + 2 H2O in the cytosol_13. MNXR101879_c13, encoded by HLV39_RS01975 or HLV39_RS01965.
- MNXM8 + H2O + MNXM435 => 2 MNXM1 + MNXM10 + MNXM732052 in the cytosol_13. MNXR100310_c13, encoded by HLV40_RS04580 or HLV40_RS05375 or HLV40_RS09930.
- MNXM1 + MNXM10 + MNXM8011 => MNXM8 + MNXM8010 in the cytosol_13. MNXR134939_c13, encoded by HLV39_RS03150.
- MNXM8 + MNXM1091847 => MNXM1 + MNXM10 + MNXM1091919 in the cytosol_13. MNXR158014_c13, encoded by HLV40_RS15605.
- MNXM727276 + MNXM1091919 => MNXM1104266 + MNXM1106135 in the cytosol_13. MNXR159055_c13, encoded by HLV40_RS15610.
- MNXM1 + MNXM1104266 + MNXM731940 => MNXM727276 + MNXM13 + MNXM727386 in the cytosol_13. MNXR145330_c13, encoded by HLV40_RS09825.
- MNXM3 + MNXM727276 + MNXM1092465 => MNXM11 + MNXM728294 + MNXM1092466 in the cytosol_13. MNXR154392_c13, encoded by HLV40_RS03290.
- H2O + MNXM1092466 => MNXM1 + MNXM727276 + MNXM1092465 in the cytosol_13. MNXR162552_c13, encoded by HLV40_RS01870.
- MNXM1 + MNXM738702 + MNXM77 => MNXM5 + MNXM66 in the cytosol_13. MNXR99877_c13, encoded by HLV40_RS12990.
- MNXM5 + MNXM1106112 => MNXM1 + MNXM738702 + MNXM1104310 in the cytosol_13. MNXR146520_c13, encoded by HLV40_RS13495.
- MNXM1104310 => MNXM1104509 in the cytosol_13. MNXR146516_c13_r, encoded by HLV40_RS13490.
- MNXM1104509 => MNXM1104310 in the cytosol_13. MNXR146516_c13, encoded by HLV40_RS13490.
- MNXM1 + MNXM738702 + MNXM1104310 => MNXM5 + MNXM1106112 in the cytosol_13. MNXR146520_c13_r, encoded by HLV40_RS13495.
- MNXM5 + MNXM736064 => 2 MNXM1 + MNXM738702 + MNXM848 in the cytosol_13. MNXR100699_c13, encoded by HLV40_RS08435.
- 2 MNXM1 + H2O + MNXM802 => MNXM729302 + MNXM13 + MNXM144 in the cytosol_13. MNXR96347_c13, encoded by HLV40_RS11030.
- H2O + MNXM729302 => MNXM1 + MNXM146119 in the cytosol_13. MNXR101949_c13_r, no gene assigned.
- MNXM1 + MNXM1105740 => MNXM13 + MNXM159 in the cytosol_13. MNXR192572_c13, encoded by HLV40_RS03765 and HLV40_RS09215 or HLV40_RS10210.
- MNXM1 + MNXM738702 + MNXM1108073 => MNXM9 + MNXM5 + MNXM739946 in the cytosol_13. MNXR191945_c13, encoded by HLV40_RS03820 or HLV40_RS03820.
- H2O + MNXM5 + MNXM1401 => 2 MNXM1 + MNXM738702 + MNXM645 in the cytosol_13. MNXR94839_c13, encoded by HLV40_RS00235 or HLV40_RS03530 or HLV40_RS04580 or HLV40_RS05375 or HLV40_RS09930 or HLV40_RS10285 or HLV40_RS11035 or HLV40_RS11535 or HLV40_RS12360 or HLV40_RS14380.
- MNXM1 + MNXM73 + MNXM735047 => MNXM23 + MNXM286 in the cytosol_13. MNXR97145_c13, encoded by HLV40_RS03775.
- MNXM23 + MNXM821 => MNXM728765 in the cytosol_13. MNXR145232_c13, encoded by HLV40_RS12865.
- MNXM728765 => MNXM23 + MNXM821 in the cytosol_13. MNXR145232_c13_r, encoded by HLV40_RS12865.
- MNXM1 + MNXM23 + MNXM739946 => MNXM13 + MNXM622 in the cytosol_13. MNXR153417_c13, encoded by HLV40_RS05235.
- MNXM8 + MNXM759 + MNXM622 => MNXM1 + MNXM10 + 2 H2O + MNXM9 + MNXM13 + MNXM454 in the cytosol_13. MNXR102439_c13, encoded by HLV40_RS04150 or (HLV40_RS02355 and HLV40_RS04150).
- MNXM1 + MNXM10 + MNXM8004 => MNXM8 + MNXM8003 in the cytosol_13. MNXR134933_c13, encoded by HLV39_RS03150.
- MNXM8 + MNXM1091799 => MNXM1 + MNXM10 + MNXM1091888 in the cytosol_13. MNXR158015_c13, encoded by HLV40_RS15605.
- MNXM727276 + MNXM1091888 => MNXM1104266 + MNXM2290 in the cytosol_13. MNXR159059_c13, encoded by HLV40_RS15610.
- MNXM1104266 + MNXM2476 => MNXM727276 + MNXM12629 in the cytosol_13. MNXR188579_c13, encoded by HLV40_RS06680.
- MNXM3 + MNXM727276 + MNXM1092433 => MNXM11 + MNXM728294 + MNXM1092434 in the cytosol_13. MNXR154404_c13, encoded by HLV40_RS03290.
- H2O + MNXM1092434 => MNXM1 + MNXM727276 + MNXM1092433 in the cytosol_13. MNXR162565_c13, encoded by HLV40_RS01870.
- 2 MNXM1 + H2O + MNXM1243 => MNXM729302 + MNXM13 + MNXM118 in the cytosol_13. MNXR96800_c13, encoded by HLV40_RS03880.
- MNXM20 + MNXM118 => MNXM741173 + MNXM422 in the cytosol_13. MNXR103337_c13, encoded by HLV40_RS03070 or HLV40_RS11025.
- MNXM3 + MNXM741173 => MNXM40333 + MNXM1280 in the cytosol_13. MNXR100277_c13, encoded by HLV40_RS11760.
- MNXM40333 + MNXM56896 => MNXM1 + MNXM3 + MNXM2949 in the cytosol_13. MNXR106406_c13, encoded by HLV40_RS08225.
- MNXM1 + MNXM1104774 + MNXM291 => MNXM25 + MNXM618 in the cytosol_13. MNXR107052_c13, encoded by HLV40_RS09190.
- MNXM727276 + MNXM25 + MNXM1103553 => MNXM9 + MNXM1104774 + MNXM1103285 in the cytosol_13. MNXR188882_c13, encoded by HLV40_RS11165 and HLV40_RS11160.
- MNXM1103285 + MNXM741334 => H2O + MNXM729076 + MNXM436 in the cytosol_13. MNXR146320_c13, encoded by HLV40_RS13595 or HLV40_RS14535 or (HLV40_RS04445 and HLV40_RS04450) or (HLV40_RS06135 and HLV40_RS06140) or (HLV40_RS06135 and HLV40_RS06140 and HLV40_RS09325) or (HLV40_RS06135 and HLV40_RS06140 and HLV40_RS14535).
- MNXM3 + MNXM436 => MNXM40333 + MNXM344 in the cytosol_13. MNXR96118_c13, encoded by HLV40_RS02010 or HLV40_RS12330.
- H2O + MNXM344 => MNXM1 + MNXM11 + MNXM736654 in the cytosol_13. MNXR145803_c13, encoded by HLV40_RS00615 or HLV40_RS04175.
- MNXM1 + MNXM738702 + MNXM1102789 => MNXM5 + MNXM727276 + MNXM4534 in the cytosol_13. MNXR107089_c13, encoded by HLV40_RS03015.
- MNXM1 + MNXM738702 + MNXM4534 => MNXM5 + MNXM2944 in the cytosol_13. MNXR111074_c13, encoded by HLV40_RS01860.
- MNXM5 + MNXM2944 => MNXM1 + MNXM738702 + MNXM4534 in the cytosol_13. MNXR111074_c13_r, encoded by HLV40_RS01860.
- MNXM1 + MNXM713 => MNXM13 + MNXM282 in the cytosol_13. MNXR101032_c13, encoded by HLV40_RS09580.
- MNXM20 + MNXM282 => MNXM741173 + MNXM434 in the cytosol_13. MNXR107118_c13, encoded by HLV40_RS10290.
- MNXM9 + MNXM434 => MNXM726339 + MNXM280 in the cytosol_13. MNXR109737_c13, encoded by HLV40_RS11625.
- MNXM727276 + MNXM280 => MNXM9 + MNXM1104266 in the cytosol_13. MNXR188714_c13_r, encoded by HLV39_RS04300.
- MNXM1 + MNXM1104266 + MNXM733230 => MNXM26 + MNXM3159 in the cytosol_13. MNXR116529_c13, encoded by HLV40_RS00235 or HLV40_RS03530 or HLV40_RS04555 or HLV40_RS04580 or HLV40_RS04620 or HLV40_RS05375 or HLV40_RS09930 or HLV40_RS10285 or HLV40_RS11035 or HLV40_RS11535 or HLV40_RS12360 or HLV40_RS14380.
- MNXM26 + MNXM725881 => MNXM1 + MNXM1104266 + MNXM733969 in the cytosol_13. MNXR108502_c13_r, encoded by HLV40_RS00235 or HLV40_RS03530 or HLV40_RS04555 or HLV40_RS04580 or HLV40_RS04620 or HLV40_RS05375 or HLV40_RS09930 or HLV40_RS10285 or HLV40_RS11035 or HLV40_RS11535 or HLV40_RS12360 or HLV40_RS14380.
- MNXM1 + MNXM1104266 + MNXM733231 => MNXM26 + MNXM3159 in the cytosol_13. MNXR173359_c13, encoded by HLV40_RS00235 or HLV40_RS03530 or HLV40_RS04555 or HLV40_RS04580 or HLV40_RS04620 or HLV40_RS05375 or HLV40_RS09930 or HLV40_RS10285 or HLV40_RS11035 or HLV40_RS11535 or HLV40_RS12360 or HLV40_RS14380.
- MNXM26 + MNXM3159 => MNXM1 + MNXM1104266 + MNXM1101251 in the cytosol_13. MNXR108580_c13_r, encoded by HLV40_RS00235 or HLV40_RS03530 or HLV40_RS04555 or HLV40_RS04580 or HLV40_RS04620 or HLV40_RS05375 or HLV40_RS09930 or HLV40_RS10285 or HLV40_RS11035 or HLV40_RS11535 or HLV40_RS12360 or HLV40_RS14380.
- MNXM8 + MNXM1101251 => MNXM1 + MNXM10 + MNXM20 in the cytosol_13. MNXR111769_c13, encoded by HLV40_RS05250.
- MNXM1 + MNXM10 + MNXM8226 => MNXM8 + MNXM8225 in the cytosol_13. MNXR134938_c13, encoded by HLV39_RS03150.
- MNXM8 + MNXM1091845 => MNXM1 + MNXM10 + MNXM1091917 in the cytosol_13. MNXR158016_c13, encoded by HLV40_RS15605.
- MNXM727276 + MNXM1091917 => MNXM1104266 + MNXM1092827 in the cytosol_13. MNXR159060_c13, encoded by HLV40_RS15610.
- MNXM25 + MNXM1104266 => MNXM1104774 + MNXM26 in the cytosol_13. MNXR188880_c13, encoded by HLV40_RS09005.